# De Novo Triacylglycerol Biosynthesis TG(20:0/24:0/20:3(5Z,8Z,11Z)) (SMP0019006, PW019881)

Organism: Homo sapiens
Category: Metabolite Pathway / Metabolic

## Description
A triglyceride (TG, triacylglycerol, TAG, or triacylglyceride) is an ester derived from glycerol and three fatty acids. Triglycerides are the main constituents of body fat in humans and other animals, as well as vegetable fat. They are also present in the blood to enable the bidirectional transference of adipose fat and blood glucose from the liver, and are a major component of human skin oils. (Wikipedia) De novo biosynthesis of triglycerides is also known as the phosphatidic acid pathway, and it is mainly associated with the liver and adipose tissue. All membrane-localized enzymes are coloured dark green in the image. First, dihydroxyacetone phosphate (or glycerone phosphate) from glycolysis is used by the cytosolic enzyme glycerol-3-phosphate dehydrogenase [NAD(+)] to synthesize sn-glycerol 3-phosphate. Second, the mitochondrial outer membrane enzyme glycerol-3-phosphate acyltransferase esterifies an acyl-group to the sn-1 position of sn-glycerol 3-phosphate to form 1-acyl-sn-glycerol 3-phosphate (lysophosphatidic acid or LPA). The next three steps are localized to the endoplasmic reticulum membrane. The enzyme 1-acyl-sn-glycerol-3-phosphate acyltransferase converts LPA into phosphatidic acid (1,2-diacyl-sn-glycerol 3-phosphate) by esterifying an acyl-group to the sn-2 position of the glycerol backbone. Next, magnesium-dependent phosphatidate phosphatase catalyzes the conversion of phosphatidic acid into diacylglycerol. Last, the enzyme diacylglycerol O-acyltransferase synthesizes triacylglycerol from diacylglycerol and a fatty acyl-CoA.

## Reactions
1. NADH + Dihydroxyacetone phosphate + Hydrogen Ion => NAD + Glycerol 3-phosphate; catalyst: Glycerol-3-phosphate dehydrogenase [NAD(+)], cytoplasmic (GPD1)
2. Eicosanoyl-CoA + Glycerol 3-phosphate => Coenzyme A + LPA(20:0/0:0); catalyst: Glycerol-3-phosphate acyltransferase 1, mitochondrial (GPAM)
3. Tetracosanoyl-CoA + LPA(20:0/0:0) => Coenzyme A + PA(20:0/24:0); catalyst: 1-acyl-sn-glycerol-3-phosphate acyltransferase alpha (AGPAT1)
4. Water + PA(20:0/24:0) => DG(20:0/24:0/0:0) + Phosphate; catalyst: Phosphatidate phosphatase LPIN1 (LPIN1)
5. DG(20:0/24:0/0:0) + Meadoyl-CoA => Coenzyme A + TG(20:0/24:0/20:3(5Z,8Z,11Z)); catalyst: Diacylglycerol O-acyltransferase 1 (DGAT1)

## Linked pathways
Glycolysis via Dihydroxyacetone phosphate

## Proteins
Glycerol-3-phosphate acyltransferase 1, mitochondrial (GPAM, Q9HCL2); Glycerol-3-phosphate dehydrogenase [NAD(+)], cytoplasmic (GPD1, P21695); 1-acyl-sn-glycerol-3-phosphate acyltransferase alpha (AGPAT1, Q99943); Diacylglycerol O-acyltransferase 1 (DGAT1, O75907); Phosphatidate phosphatase LPIN1 (LPIN1, Q14693)

## Metabolites
Coenzyme A; DG(20:0/24:0/0:0); Dihydroxyacetone phosphate; Eicosanoyl-CoA; Glycerol 3-phosphate; Hydrogen Ion; LPA(20:0/0:0); Meadoyl-CoA; NAD; NADH; PA(20:0/24:0); Phosphate; TG(20:0/24:0/20:3(5Z,8Z,11Z)); Tetracosanoyl-CoA; Water

## References
PMID 18238778, PMID 21873652, PMID 16214399, PMID 8944226, PMID 24549054, PMID 7772607, PMID 14702039, PMID 17974005